Glutathione metabolism in an organism or community that the file does not name
Subsystem of mit1002_rast_omegga.mdl (wosnat/alteromonas_curation_feb2025), a genome-scale metabolic model of an organism or community that the file does not name. It holds 6 reactions and 7 genes.
The model file names no subsystems; reactions are grouped by the subsystem or pathway that their identifiers have in BiGG, VMH, KEGG or MetaCyc, so a group may be only a fragment of its pathway.

1. gamma-L-Glutamyl-L-cysteine:glycine ligase (ADP-forming), EC 6.3.2.3
   ATP + Glycine + gamma-Glutamylcysteine -> ADP + Phosphate + GSH + H+  (cytosol)
   Genes: 136_gene and 2952_gene
   Rhea 13560, 13558; KEGG R00497; MetaNetX MNXR100450, MNXR141837

2. Glutathione:hydrogen-peroxide oxidoreductase, EC 1.11.1.9
   H2O2 + 2 GSH -> 2 H2O + Oxidized glutathione  (cytosol)
   Genes: 2177_gene
   Rhea 16836, 16834; KEGG R00274; MetaNetX MNXR100446

3. glutathione:NADP+ oxidoreductase, EC 1.6.4.2, 1.8.1.7
   NADP + 2 GSH <-> NADPH + H+ + Oxidized glutathione  (cytosol)
   Genes: 3519_gene
   Rhea 11742, 11743; KEGG R00115; MetaNetX MNXR100098

4. glutathione gamma-glutamylaminopeptidase, EC 3.4.19.13, 2.3.2.2
   H2O + GSH <-> L-Glutamate + Cys-Gly  (cytosol)
   Genes: 402_gene
   Rhea 28810; KEGG R00494; MetaNetX MNXR100136

5. L-Glutamate:L-cysteine gamma-ligase (ADP-forming), EC 6.3.2.2
   ATP + L-Glutamate + L-Cysteine -> ADP + Phosphate + H+ + gamma-Glutamylcysteine  (cytosol)
   Genes: 1187_gene
   Rhea 13286, 13288; KEGG R00894; MetaNetX MNXR100074, MNXR141849

6. L-cysteinylglycine dipeptidase, EC 3.4.11.23, 3.4.13.-, 3.4.11.1, 3.4.13.18, 3.4.11.2
   H2O + Cys-Gly <-> Glycine + L-Cysteine  (cytosol)
   Genes: 3178_gene
   Rhea 28786, 28784; KEGG R00899; MetaNetX MNXR95828

Genes: 136_gene, 2952_gene, 1187_gene, 3178_gene, 2177_gene, 402_gene, 3519_gene